Organism: Homo sapiens
Category: Metabolic

Summary:
A triglyceride (TG, triacylglycerol, TAG, or triacylglyceride) is an ester derived from glycerol and three fatty acids. Triglycerides are the main constituents of body fat in humans and other animals, as well as vegetable fat. They are also present in the blood to enable the bidirectional transference of adipose fat and blood glucose from the liver, and are a major component of human skin oils. (Wikipedia) De novo biosynthesis of triglycerides is also known as the phosphatidic acid pathway, and it is mainly associated with the liver and adipose tissue. All membrane-localized enzymes are coloured dark green in the image. First, dihydroxyacetone phosphate (or glycerone phosphate) from glycolysis is used by the cytosolic enzyme glycerol-3-phosphate dehydrogenase [NAD(+)] to synthesize sn-glycerol 3-phosphate. Second, the mitochondrial outer membrane enzyme glycerol-3-phosphate acyltransferase esterifies an acyl-group to the sn-1 position of sn-glycerol 3-phosphate to form 1-acyl-sn-glycerol 3-phosphate (lysophosphatidic acid or LPA). The next three steps are localized to the endoplasmic reticulum membrane. The enzyme 1-acyl-sn-glycerol-3-phosphate acyltransferase converts LPA into phosphatidic acid (1,2-diacyl-sn-glycerol 3-phosphate) by esterifying an acyl-group to the sn-2 position of the glycerol backbone. Next, magnesium-dependent phosphatidate phosphatase catalyzes the conversion of phosphatidic acid into diacylglycerol. Last, the enzyme diacylglycerol O-acyltransferase synthesizes triacylglycerol from diacylglycerol and a fatty acyl-CoA.

Reactions and transport:
1. NADH + Dihydroxyacetone phosphate + Hydrogen Ion => NAD + Glycerol 3-phosphate; catalyst: Glycerol-3-phosphate dehydrogenase [NAD(+)], cytoplasmic (GPD1)
2. Palmitoleyl-CoA + Glycerol 3-phosphate => Coenzyme A + LPA(16:1(9Z)/0:0); catalyst: Glycerol-3-phosphate acyltransferase 1, mitochondrial (GPAM)
3. Clupanodonoyl-CoA + LPA(16:1(9Z)/0:0) => Coenzyme A + PA(16:1(9Z)/22:5(7Z,10Z,13Z,16Z,19Z)); catalyst: 1-acyl-sn-glycerol-3-phosphate acyltransferase alpha (AGPAT1)
4. Water + PA(16:1(9Z)/22:5(7Z,10Z,13Z,16Z,19Z)) => DG(16:1(9Z)/22:5(7Z,10Z,13Z,16Z,19Z)/0:0) + Phosphate; catalyst: Phosphatidate phosphatase LPIN1 (LPIN1)
5. DG(16:1(9Z)/22:5(7Z,10Z,13Z,16Z,19Z)/0:0) + Dihomo-gamma-Linolenoyl-CoA => Coenzyme A + TG(16:1(9Z)/22:5(7Z,10Z,13Z,16Z,19Z)/20:3(8Z,11Z,14Z)); catalyst: Diacylglycerol O-acyltransferase 1 (DGAT1)

Linked pathways:
Glycolysis via Dihydroxyacetone phosphate

Proteins:
Glycerol-3-phosphate acyltransferase 1, mitochondrial (GPAM, Q9HCL2); Glycerol-3-phosphate dehydrogenase [NAD(+)], cytoplasmic (GPD1, P21695); 1-acyl-sn-glycerol-3-phosphate acyltransferase alpha (AGPAT1, Q99943); Diacylglycerol O-acyltransferase 1 (DGAT1, O75907); Phosphatidate phosphatase LPIN1 (LPIN1, Q14693)

Metabolites:
Clupanodonoyl-CoA; Coenzyme A; DG(16:1(9Z)/22:5(7Z,10Z,13Z,16Z,19Z)/0:0); Dihomo-gamma-Linolenoyl-CoA; Dihydroxyacetone phosphate; Glycerol 3-phosphate; Hydrogen Ion; LPA(16:1(9Z)/0:0); NAD; NADH; PA(16:1(9Z)/22:5(7Z,10Z,13Z,16Z,19Z)); Palmitoleyl-CoA; Phosphate; TG(16:1(9Z)/22:5(7Z,10Z,13Z,16Z,19Z)/20:3(8Z,11Z,14Z)); Water

References:
PMID 18238778, PMID 21873652, PMID 16214399, PMID 8944226, PMID 24549054, PMID 7772607, PMID 14702039, PMID 17974005

Pathway: De Novo Triacylglycerol Biosynthesis TG(16:1(9Z)/22:5(7Z,10Z,13Z,16Z,19Z)/20:3(8Z,11Z,14Z)) (SMP0032926, PW033828)